Lactobacillus rhamnosus L34 (Tjmoutinho/Lactobacillus): Fatty acid biosynthesis
Organism: Lacticaseibacillus rhamnosus
12 reactions and 5 genes.
The model file names no subsystems; reactions are grouped by the subsystem or pathway that their identifiers have in BiGG, VMH, KEGG or MetaCyc, so a group may be only a fragment of its pathway.

1. [Acyl-carrier-protein] acetyltransferase
   CoA + H+ + hexadecanoyl-acp ⇌ Palmitoyl-CoA + ACP  (cytosol)
   Genes: 1390384_._3_._peg_._1310

2. Malonyl-CoA:[acyl-carrier-protein] S-malonyltransferase, EC 2.3.1.39, 2.3.1.85, 2.3.1.86
   H+ + Malonyl-CoA + ACP ⇌ CoA + Malonyl-acyl-carrierprotein-  (cytosol)
   Genes: 1390384_._3_._peg_._1310

3. butyryl-[acyl-carrier protein]:malonyl-[acyl-carrier-protein] C-acyltransferase (decarboxylating), EC 2.3.1.179, 2.3.1.180, 2.3.1.41
   Butyryl-ACP + Malonyl-acyl-carrierprotein- → CO2 + 3-Oxohexanoyl-[acp] + ACP  (cytosol)
   Genes: 1390384_._3_._peg_._1308 and 1390384_._3_._peg_._1313

4. acetyl-CoA:[acyl-carrier-protein] S-acetyltransferase, EC 2.3.1.179, 2.3.1.180, 2.3.1.38
   Acetyl-CoA + ACP ⇌ CoA + Acetyl-ACP  (cytosol)
   Genes: 1390384_._3_._peg_._1308 and 1390384_._3_._peg_._1313

5. Acyl-[acyl-carrier-protein]:malonyl-[acyl-carrier-protein] C-acyltransferase (decarboxylating), EC 2.3.1.179, 2.3.1.180, 2.3.1.41
   Malonyl-acyl-carrierprotein- + Acetyl-ACP → CO2 + Acetoacetyl-ACP + ACP  (cytosol)
   Genes: 1390384_._3_._peg_._1308 and 1390384_._3_._peg_._1313

6. hexanoyl-[acyl-carrier protein]:malonyl-[acyl-carrier-protein] C-acyltransferase (decarboxylating), EC 2.3.1.179, 2.3.1.180, 2.3.1.41
   H+ + Hexanoyl-ACP + Malonyl-acyl-carrierprotein- → CO2 + 3-oxooctanoyl-acp + ACP  (cytosol)
   Genes: 1390384_._3_._peg_._1308 and 1390384_._3_._peg_._1313

7. Decanoyl-[acyl-carrier protein]:malonyl-[acyl-carrier-protein] C-acyltransferase (decarboxylating), EC 2.3.1.179, 2.3.1.180, 2.3.1.41
   Decanoyl-ACP + Malonyl-acyl-carrierprotein- → CO2 + 3-oxododecanoyl-acp + ACP  (cytosol)
   Genes: 1390384_._3_._peg_._1308 and 1390384_._3_._peg_._1313

8. dodecanoyl-[acyl-carrier-protein]:malonyl-[acyl-carrier-protein] C-acyltransferase (decarboxylating), EC 2.3.1.179, 2.3.1.180, 2.3.1.41
   Dodecanoyl-ACP + Malonyl-acyl-carrierprotein- → CO2 + 3-oxotetradecanoyl-acp + ACP  (cytosol)
   Genes: 1390384_._3_._peg_._1308 and 1390384_._3_._peg_._1313

9. Tetradecanoyl-[acyl-carrier protein]:malonyl-[acyl-carrier-protein] C-acyltransferase (decarboxylating), EC 2.3.1.179, 2.3.1.180, 2.3.1.41
   Myristoyl-ACP + Malonyl-acyl-carrierprotein- → CO2 + 3-oxohexadecanoyl-acp + ACP  (cytosol)
   Genes: 1390384_._3_._peg_._1308 and 1390384_._3_._peg_._1313

10. Octanoyl-[acyl-carrier protein]:malonyl-[acyl-carrier-protein] C-acyltransferase (decarboxylating), EC 2.3.1.179, 2.3.1.180, 2.3.1.41
   Octanoyl-ACP + Malonyl-acyl-carrierprotein- → CO2 + 3-oxodecanoyl-acp + ACP  (cytosol)
   Genes: 1390384_._3_._peg_._1308 and 1390384_._3_._peg_._1313

11. Palmitate:CoA ligase (AMP-forming), EC 6.2.1.3
   ATP + CoA + Palmitate → PPi + AMP + H+ + Palmitoyl-CoA  (cytosol)
   Genes: 1390384_._3_._peg_._1620

12. Acetyl-CoA:carbon-dioxide ligase (ADP-forming), EC 6.4.1.2
   ATP + Acetyl-CoA + H2CO3 ⇌ ADP + Phosphate + H+ + Malonyl-CoA  (cytosol)
   Genes: 1390384_._3_._peg_._1100

Genes: 1390384_._3_._peg_._1308, 1390384_._3_._peg_._1313, 1390384_._3_._peg_._1310, 1390384_._3_._peg_._1620, 1390384_._3_._peg_._1100